One subsystem of Lactobacillus fabifermentans T30PCM01 (Tjmoutinho/Lactobacillus), a genome-scale metabolic model of Lactiplantibacillus fabifermentans T30PCM01: 4 reactions and 5 genes.
The model file names no subsystems; reactions are grouped by the subsystem or pathway that their identifiers have in BiGG, VMH, KEGG or MetaCyc, so a group may be only a fragment of its pathway.

1. D-arabino-hex-3-ulose-6-phosphate isomerase, EC 5.3.1.27
   D-arabino-6-Phospho-hex-3-ulose <-> D-fructose-6-phosphate  (cytosol)
   Genes: 1400520_._3_._peg_._2953

2. ATP:D-fructose-6-phosphate 1-phosphotransferase, EC 2.7.1.11
   ATP + D-fructose-6-phosphate <-> ADP + H+ + D-fructose-1,6-bisphosphate  (cytosol)
   Genes: 1400520_._3_._peg_._1622 or 1400520_._3_._peg_._882

3. D-Fructose-1,6-bisphosphate 1-phosphohydrolase, EC 3.1.3.11
   H2O + D-fructose-1,6-bisphosphate -> Phosphate + D-fructose-6-phosphate  (cytosol)
   Genes: 1400520_._3_._peg_._2213

4. D-fructose-1,6-bisphosphate D-glyceraldehyde-3-phosphate-lyase (glycerone-phosphate-forming), EC 4.1.2.13
   D-fructose-1,6-bisphosphate <-> Glycerone-phosphate + Glyceraldehyde3-phosphate  (cytosol)
   Genes: 1400520_._3_._peg_._349

Genes: 1400520_._3_._peg_._1622, 1400520_._3_._peg_._882, 1400520_._3_._peg_._2213, 1400520_._3_._peg_._349, 1400520_._3_._peg_._2953

Subsystem: Methane metabolism